A KEGG organism pathway
Organism: Mycobacterium shottsii (Prokaryotes > Bacteria > Actinomycetota > Mycobacterium) (part 1 of 3)
The steps and any description are KEGG's general ones. This genome's genes are matched to them by orthology.

Reaction sequence 1:
1) beta-D-Glucose 6-phosphate <=> D-Glucono-1,5-lactone 6-phosphate. beta-D-Glucose 6-phosphate + NADP+ <=> D-Glucono-1,5-lactone 6-phosphate + NADPH + H+ (R02736, EC 1.1.1.363, 1.1.1.49). Catalysed by glucose-6-phosphate 1-dehydrogenase: zwf1 (MSHO_17220), zwf2 (MSHO_34950). Alternatively: beta-D-Glucose 6-phosphate + NAD+ <=> D-Glucono-1,5-lactone 6-phosphate + NADH + H+ (R10907, EC 1.1.1.363). Catalysed by glucose-6-phosphate 1-dehydrogenase: zwf1, zwf2.
2) D-Glucono-1,5-lactone 6-phosphate <=> 6-Phospho-D-gluconate. D-Glucono-1,5-lactone 6-phosphate + H2O <=> 6-Phospho-D-gluconate (R02035, EC 3.1.1.31). Catalysed by 6-phosphogluconolactonase: pgl (MSHO_34930).
3) 6-Phospho-D-gluconate <=> D-Ribulose 5-phosphate. 6-Phospho-D-gluconate + NADP+ <=> D-Ribulose 5-phosphate + CO2 + NADPH + H+ (R01528, EC 1.1.1.44). Catalysed by 6-phosphogluconate dehydrogenase: gnd2 (MSHO_17230), gnd1 (MSHO_40560). Alternatively: 6-Phospho-D-gluconate + NAD+ <=> D-Ribulose 5-phosphate + CO2 + NADH + H+ (R10221, EC 1.1.1.343). Catalysed by 6-phosphogluconate dehydrogenase: gnd2, gnd1.
4) D-Ribulose 5-phosphate <=> D-Xylulose 5-phosphate (R01529, EC 5.1.3.1). Catalysed by ribulose-phosphate 3-epimerase: rpe (MSHO_34590).
5) From the product of step 3: D-Ribulose 5-phosphate <=> D-Ribose 5-phosphate. D-Ribose 5-phosphate <=> D-Ribulose 5-phosphate (R01056, EC 5.3.1.6). Catalysed by ribose 5-phosphate isomerase B: rpiB (MSHO_31110).
6) D-Ribose 5-phosphate + D-Xylulose 5-phosphate <=> Sedoheptulose 7-phosphate + D-Glyceraldehyde 3-phosphate. Sedoheptulose 7-phosphate + D-Glyceraldehyde 3-phosphate <=> D-Ribose 5-phosphate + D-Xylulose 5-phosphate (R01641, EC 2.2.1.1). Catalysed by transketolase: tkt (MSHO_34970).
7) Sedoheptulose 7-phosphate + D-Glyceraldehyde 3-phosphate <=> D-Erythrose 4-phosphate + D-Fructose 6-phosphate (R08575, EC 2.2.1.2). Catalysed by transaldolase: tal (MSHO_34960).
8) D-Erythrose 4-phosphate + D-Xylulose 5-phosphate <=> D-Fructose 6-phosphate + D-Glyceraldehyde 3-phosphate. D-Fructose 6-phosphate + D-Glyceraldehyde 3-phosphate <=> D-Erythrose 4-phosphate + D-Xylulose 5-phosphate (R01067, EC 2.2.1.1). Catalysed by transketolase: tkt.
9) D-Fructose 6-phosphate <=> alpha-D-Glucose 6-phosphate. alpha-D-Glucose 6-phosphate <=> D-Fructose 6-phosphate (R13199, EC 5.3.1.9). Catalysed by glucose-6-phosphate isomerase: pgi (MSHO_20430).
10) alpha-D-Glucose 6-phosphate <=> beta-D-Glucose 6-phosphate (R02739, EC 5.3.1.9). Catalysed by glucose-6-phosphate isomerase: pgi.

Reaction sequence 2 (genes listed for only part of it):
1) trans-Cinnamate <=> cis-3-(3-Carboxyethenyl)-3,5-cyclohexadiene-1,2-diol. Reaction R06783. No gene is listed for this step.
2) cis-3-(3-Carboxyethenyl)-3,5-cyclohexadiene-1,2-diol <=> trans-2,3-Dihydroxycinnamate. Reaction R06785. No gene is listed for this step.
3) From the substrate of step 1: trans-Cinnamate => trans-3-Hydroxycinnamate. Reaction R06781. No gene is listed for this step.
4) trans-3-Hydroxycinnamate <=> trans-2,3-Dihydroxycinnamate. trans-3-Hydroxycinnamate + Oxygen + NADH + H+ <=> trans-2,3-Dihydroxycinnamate + H2O + NAD+ (R06787, EC 1.14.13.127). Catalysed by 3-(3-hydroxy-phenyl)propionate hydroxylase: mhpA_1 (MSHO_21770), mhpA_2 (MSHO_57880).
5) trans-2,3-Dihydroxycinnamate <=> 2-Hydroxy-6-ketononatrienedioate. trans-2,3-Dihydroxycinnamate + Oxygen <=> 2-Hydroxy-6-ketononatrienedioate (R06788, EC 1.13.11.16). Catalysed by 2,3-dihydroxyphenylpropionate 1,2-dioxygenase: mhpB (MSHO_57870).
6) 2-Hydroxy-6-ketononatrienedioate <=> 2-Hydroxy-2,4-pentadienoate. 2-Hydroxy-6-ketononatrienedioate + H2O <=> 2-Hydroxy-2,4-pentadienoate + Fumarate (R06789, EC 3.7.1.14). Catalysed by 2-hydroxy-6-oxonona-2,4-dienedioate hydrolase: bioH (MSHO_61490).
7) 2-Hydroxy-2,4-pentadienoate <=> 4-Hydroxy-2-oxopentanoate. 2-Hydroxy-2,4-pentadienoate + H2O <=> 4-Hydroxy-2-oxopentanoate (R02601, EC 4.2.1.80). Catalysed by 2-keto-4-pentenoate hydratase: hsaE (MSHO_04960).
8) 4-Hydroxy-2-oxopentanoate <=> Acetaldehyde. Acetaldehyde + Pyruvate <=> 4-Hydroxy-2-oxopentanoate (R00750, EC 4.1.3.39). Catalysed by 4-hydroxy 2-oxovalerate aldolase: MSHO_04940, mhpE (MSHO_21830).
9) Acetaldehyde <=> Acetyl-CoA. Acetaldehyde + CoA + NAD+ <=> Acetyl-CoA + NADH + H+ (R00228, EC 1.2.1.10). Catalysed by acetaldehyde dehydrogenase / alcohol dehydrogenase: MSHO_01040; acetaldehyde dehydrogenase: mhpF_1 (MSHO_04950), mhpF_2 (MSHO_21790).

Reaction sequence 3 (genes listed for only part of it):
1) Oxaloacetate + Propanoyl-CoA <=> 2-Methylcitrate. 2-Methylcitrate + CoA <=> Propanoyl-CoA + Oxaloacetate + H2O (R00931, EC 2.3.3.5). Catalysed by 2-methylcitrate synthase: MSHO_58940.
2) 2-Methylcitrate <=> 2-Methyl-trans-aconitate. Reaction R11263. No gene is listed for this step.
3) 2-Methyl-trans-aconitate <=> (Z)-But-2-ene-1,2,3-tricarboxylate. Reaction R11264. No gene is listed for this step.
Alternative to steps 2-3: 2-Methylcitrate <=> (Z)-But-2-ene-1,2,3-tricarboxylate. 2-Methylcitrate <=> (Z)-But-2-ene-1,2,3-tricarboxylate + H2O (R04424, EC 4.2.1.79). Catalysed by 2-methylcitrate dehydratase: MSHO_58960.
4) (Z)-But-2-ene-1,2,3-tricarboxylate <=> (2S,3R)-3-Hydroxybutane-1,2,3-tricarboxylate. (2S,3R)-3-Hydroxybutane-1,2,3-tricarboxylate <=> (Z)-But-2-ene-1,2,3-tricarboxylate + H2O (R04425, EC 4.2.1.99). Catalysed by aconitate hydratase A / 2-methylisocitrate dehydratase: acn (MSHO_35260).
5) (2S,3R)-3-Hydroxybutane-1,2,3-tricarboxylate <=> Succinate. (2S,3R)-3-Hydroxybutane-1,2,3-tricarboxylate <=> Pyruvate + Succinate (R00409, EC 4.1.3.30). Catalysed by isocitrate/methylisocitrate lyase: aceA_1 (MSHO_25370), aceA_2 (MSHO_42290); methylisocitrate lyase: prpB (MSHO_58950).
6) Succinate <=> Fumarate. Quinone + Succinate <=> Hydroquinone + Fumarate (R02164, EC 1.3.5.1). Catalysed by succinate dehydrogenase flavoprotein subunit: MSHO_19100, sdhA (MSHO_30550); succinate dehydrogenase iron-sulfur subunit: MSHO_19090, sdhB (MSHO_30540); succinate dehydrogenase cytochrome b subunit: MSHO_30570; succinate dehydrogenase membrane anchor subunit: sdhD (MSHO_30560).
7) Fumarate <=> (S)-Malate. (S)-Malate <=> Fumarate + H2O (R01082, EC 4.2.1.2). Catalysed by fumarate hydratase, class II: fumC (MSHO_01390).
8) (S)-Malate <=> Oxaloacetate. (S)-Malate + NAD+ <=> Oxaloacetate + NADH + H+ (R00342, EC 1.1.1.37). Catalysed by malate dehydrogenase: mdh (MSHO_15840). Alternatively: (S)-Malate + Quinone <=> Oxaloacetate + Hydroquinone (R00361, EC 1.1.5.4). Catalysed by malate dehydrogenase (quinone): mqo (MSHO_53190).

Reaction sequence 4:
1) Sulfate <=> Adenylyl sulfate. ATP + Sulfate <=> Diphosphate + Adenylyl sulfate (R00529, EC 2.7.7.4). Catalysed by bifunctional enzyme CysN/CysC: cysNC (MSHO_16700); sulfate adenylyltransferase subunit 2: cysD (MSHO_16690).
2) Adenylyl sulfate <=> 3'-Phosphoadenylyl sulfate. ATP + Adenylyl sulfate <=> ADP + 3'-Phosphoadenylyl sulfate (R00509, EC 2.7.1.25). Catalysed by bifunctional enzyme CysN/CysC: cysNC.
3) 3'-Phosphoadenylyl sulfate <=> Sulfite. Thioredoxin + 3'-Phosphoadenylyl sulfate <=> Thioredoxin disulfide + Sulfite + Adenosine 3',5'-bisphosphate (R02021, EC 1.8.4.8). Catalysed by phosphoadenosine phosphosulfate reductase: cysH_1 (MSHO_32320), cysH_2 (MSHO_48280).
4) Sulfite <=> Hydrogen sulfide. Hydrogen sulfide + 6 Oxidized ferredoxin + 3 H2O <=> Sulfite + 6 Reduced ferredoxin + 6 H+ (R00859, EC 1.8.7.1). Catalysed by sulfite reductase (ferredoxin): sir_1 (MSHO_32330), sir_2 (MSHO_48270).

Reaction sequence 5:
1) Acetyl-CoA <=> Acetyl phosphate. Acetyl-CoA + Orthophosphate <=> CoA + Acetyl phosphate (R00230, EC 2.3.1.8). Catalysed by phosphate acetyltransferase: pta (MSHO_24450).
2) Acetyl phosphate <=> Acetate. ATP + Acetate <=> ADP + Acetyl phosphate (R00315, EC 2.7.2.1). Catalysed by acetate kinase: ackA (MSHO_24460).

Reaction sequence 6 (genes listed for only part of it):
1) Acetyl-CoA <=> Pyruvate. 2 Reduced ferredoxin + Acetyl-CoA + CO2 + 2 H+ <=> 2 Oxidized ferredoxin + Pyruvate + CoA (R01196, EC 1.2.7.1, 1.2.7.11). Catalysed by 2-oxoglutarate/2-oxoacid ferredoxin oxidoreductase subunit alpha: korA (MSHO_31210); 2-oxoglutarate/2-oxoacid ferredoxin oxidoreductase subunit beta: MSHO_31220; pyruvate-ferredoxin/flavodoxin oxidoreductase: nifJ-1 (MSHO_48170). Alternatively: Pyruvate + CoA + Oxidized flavodoxin <=> Acetyl-CoA + CO2 + Reduced flavodoxin (R10866, EC 1.2.8.1). Catalysed by pyruvate-ferredoxin/flavodoxin oxidoreductase: nifJ-1.
2) Pyruvate <=> Phosphoenolpyruvate. ATP + Pyruvate + H2O <=> AMP + Phosphoenolpyruvate + Orthophosphate (R00199, EC 2.7.9.2). Catalysed by pyruvate, water dikinase: MSHO_48190, MSHO_48200. Alternatively: ATP + Pyruvate + Orthophosphate <=> AMP + Phosphoenolpyruvate + Diphosphate (R00206, EC 2.7.9.1). Catalysed by pyruvate, orthophosphate dikinase: ppdK (MSHO_17320).
3) Phosphoenolpyruvate <=> Oxaloacetate. Orthophosphate + Oxaloacetate <=> H2O + Phosphoenolpyruvate + CO2 (R00345, EC 4.1.1.31). Catalysed by phosphoenolpyruvate carboxylase: ppc (MSHO_34900).
Alternative to steps 2-3: Pyruvate <=> Oxaloacetate. ATP + Pyruvate + HCO3- <=> ADP + Orthophosphate + Oxaloacetate (R00344, EC 6.4.1.1). Catalysed by pyruvate carboxylase: pca (MSHO_54960).
4) Oxaloacetate <=> (S)-Malate. Reaction R00342 (mdh), as in step 8 of reaction sequence 3.
5) (S)-Malate <=> Fumarate. Reaction R01082 (fumC), as in step 7 of reaction sequence 3.
6) Fumarate <=> Succinate. Reaction R02164 (MSHO_19100, sdhA, MSHO_19090, sdhB, MSHO_30570, sdhD), as in step 6 of reaction sequence 3.
7) Succinate <=> Succinyl-CoA. ATP + Succinate + CoA <=> ADP + Orthophosphate + Succinyl-CoA (R00405, EC 6.2.1.5). Catalysed by succinyl-CoA synthetase alpha subunit: sucD (MSHO_03540); succinyl-CoA synthetase beta subunit: sucC (MSHO_03550).
8) Succinyl-CoA <=> 2-Oxoglutarate. 2 Reduced ferredoxin + Succinyl-CoA + CO2 + 2 H+ <=> 2 Oxidized ferredoxin + 2-Oxoglutarate + CoA (R01197, EC 1.2.7.11, 1.2.7.3). Catalysed by 2-oxoglutarate/2-oxoacid ferredoxin oxidoreductase subunit alpha: korA; 2-oxoglutarate/2-oxoacid ferredoxin oxidoreductase subunit beta: MSHO_31220.
9) 2-Oxoglutarate <=> Isocitrate. Isocitrate + NADP+ <=> 2-Oxoglutarate + CO2 + NADPH + H+ (R00267, EC 1.1.1.42). Catalysed by isocitrate dehydrogenase: icd2 (MSHO_12310), MSHO_30320.
10) Isocitrate <=> cis-Aconitate. Isocitrate <=> cis-Aconitate + H2O (R01900, EC 4.2.1.3). Catalysed by aconitate hydratase: acn.
11) cis-Aconitate <=> Citrate. Citrate <=> cis-Aconitate + H2O (R01325, EC 4.2.1.3). Catalysed by aconitate hydratase: acn.
12) Citrate <=> (3S)-Citryl-CoA. Reaction R01322. No gene is listed for this step.
13) (3S)-Citryl-CoA <=> Oxaloacetate + Acetyl-CoA. Reaction R00354. No gene is listed for this step.

Reaction sequence 7 (genes listed for only part of it):
1) CO2 + D-Ribulose 1,5-bisphosphate <=> 3-Phospho-D-glycerate. Reaction R00024. No gene is listed for this step.
2) 3-Phospho-D-glycerate <=> 3-Phospho-D-glyceroyl phosphate. ATP + 3-Phospho-D-glycerate <=> ADP + 3-Phospho-D-glyceroyl phosphate (R01512, EC 2.7.2.3). Catalysed by phosphoglycerate kinase: pgk (MSHO_34830).
3) 3-Phospho-D-glyceroyl phosphate <=> D-Glyceraldehyde 3-phosphate. D-Glyceraldehyde 3-phosphate + Orthophosphate + NAD+ <=> 3-Phospho-D-glyceroyl phosphate + NADH + H+ (R01061, EC 1.2.1.12). Catalysed by glyceraldehyde 3-phosphate dehydrogenase (phosphorylating): gap (MSHO_34820).
4) D-Glyceraldehyde 3-phosphate <=> Glycerone phosphate (R01015, EC 5.3.1.1). Catalysed by triosephosphate isomerase (TIM): tpiA (MSHO_34840).
5) D-Glyceraldehyde 3-phosphate + Glycerone phosphate <=> D-Fructose 1,6-bisphosphate. D-Fructose 1,6-bisphosphate <=> Glycerone phosphate + D-Glyceraldehyde 3-phosphate (R01068, EC 4.1.2.13). Catalysed by fructose-bisphosphate aldolase, class II: fba (MSHO_23950).
6) D-Fructose 1,6-bisphosphate <=> D-Fructose 6-phosphate. D-Fructose 1,6-bisphosphate + H2O <=> D-Fructose 6-phosphate + Orthophosphate (R00762, EC 3.1.3.11). Catalysed by fructose-1,6-bisphosphatase II: glpX (MSHO_01380); fructose-bisphosphatase: gpm2 (MSHO_59620).
7) D-Fructose 6-phosphate + D-Glyceraldehyde 3-phosphate <=> D-Erythrose 4-phosphate + D-Xylulose 5-phosphate. Reaction R01067 (tkt), as in step 8 of reaction sequence 1.
8) D-Erythrose 4-phosphate + Glycerone phosphate <=> Sedoheptulose 1,7-bisphosphate. Sedoheptulose 1,7-bisphosphate <=> Glycerone phosphate + D-Erythrose 4-phosphate (R01829, EC 4.1.2.13). Catalysed by fructose-bisphosphate aldolase, class II: fba.
9) From the product of step 7: D-Erythrose 4-phosphate + D-Fructose 6-phosphate <=> Sedoheptulose 7-phosphate + D-Glyceraldehyde 3-phosphate. Reaction R08575 (tal), as in step 7 of reaction sequence 1.
10) From the product of step 8: Sedoheptulose 1,7-bisphosphate <=> Sedoheptulose 7-phosphate. Reaction R01845. No gene is listed for this step.
11) Sedoheptulose 7-phosphate + D-Glyceraldehyde 3-phosphate <=> D-Ribose 5-phosphate + D-Xylulose 5-phosphate. Reaction R01641 (tkt), as in step 6 of reaction sequence 1.
12) D-Ribose 5-phosphate <=> D-Ribulose 5-phosphate. Reaction R01056 (rpiB), as in step 5 of reaction sequence 1.
13) From the product of step 11: D-Xylulose 5-phosphate <=> D-Ribulose 5-phosphate. Reaction R01529 (rpe), as in step 4 of reaction sequence 1.
14) D-Ribulose 5-phosphate <=> D-Ribulose 1,5-bisphosphate. Reaction R01523. No gene is listed for this step.

Reaction sequence 8:
1) 5-Amino-6-(1-D-ribitylamino)uracil <=> 5-Amino-5-(4-hydroxybenzyl)-6-(D-ribitylimino)-5,6-dihydrouracil. 5-Amino-6-(1-D-ribitylamino)uracil + L-Tyrosine + S-Adenosyl-L-methionine <=> 5-Amino-5-(4-hydroxybenzyl)-6-(D-ribitylimino)-5,6-dihydrouracil + Iminoglycine + L-Methionine + 5'-Deoxyadenosine (R12161, EC 2.5.1.147). Catalysed by FO synthase: fbiC (MSHO_14720).
2) 5-Amino-5-(4-hydroxybenzyl)-6-(D-ribitylimino)-5,6-dihydrouracil <=> 7,8-Didemethyl-8-hydroxy-5-deazariboflavin. 5-Amino-5-(4-hydroxybenzyl)-6-(D-ribitylimino)-5,6-dihydrouracil + S-Adenosyl-L-methionine <=> 7,8-Didemethyl-8-hydroxy-5-deazariboflavin + Ammonia + L-Methionine + 5'-Deoxyadenosine (R12162, EC 4.3.1.32). Catalysed by FO synthase: fbiC.
3) New starting compound: (2S)-2-Phospholactate <=> (2S)-Lactyl-2-diphospho-5'-guanosine. (2S)-2-Phospholactate + GTP <=> (2S)-Lactyl-2-diphospho-5'-guanosine + Diphosphate (R09397, EC 2.7.7.68). Catalysed by 2-phospho-L-lactate/phosphoenolpyruvate guanylyltransferase: cofC (MSHO_55140).
4) (2S)-Lactyl-2-diphospho-5'-guanosine + 7,8-Didemethyl-8-hydroxy-5-deazariboflavin <=> Coenzyme F420-0. 7,8-Didemethyl-8-hydroxy-5-deazariboflavin + (2S)-Lactyl-2-diphospho-5'-guanosine <=> Coenzyme F420-0 + GMP (R09398, EC 2.7.8.28). Catalysed by LPPG:FO 2-phospho-L-lactate transferase: cofD (MSHO_60290).
5) Coenzyme F420-0 <=> Coenzyme F420-1. Coenzyme F420-0 + GTP + L-Glutamate <=> Coenzyme F420-1 + GDP + Orthophosphate (R09399, EC 6.3.2.31). Catalysed by dehydro coenzyme F420 reductase / coenzyme F420-0:L-glutamate ligase / coenzyme F420-1:gamma-L-glutamate ligase: fbiB (MSHO_60300).
6) Coenzyme F420-1 <=> Coenzyme F420. Coenzyme F420-1 + GTP + L-Glutamate <=> Coenzyme F420 + GDP + Orthophosphate (R09400, EC 6.3.2.34). Catalysed by dehydro coenzyme F420 reductase / coenzyme F420-0:L-glutamate ligase / coenzyme F420-1:gamma-L-glutamate ligase: fbiB.

Reaction sequence 9:
1) Nitrate <=> Nitrite. Nitrite + Acceptor + H2O <=> Nitrate + Reduced acceptor (R00798, EC 1.7.99.-). Catalysed by assimilatory nitrate reductase catalytic subunit: MSHO_33150.
2) Nitrite <=> Ammonia. Ammonia + 3 NAD+ + 2 H2O <=> Nitrite + 3 NADH + 3 H+ (R00787, EC 1.7.1.15). Catalysed by nitrite reductase (NADH) large subunit: nirB (MSHO_19150); nitrite reductase (NADH) small subunit: nirD (MSHO_19170). Alternatively: Ammonia + 2 H2O + 6 Ferricytochrome c <=> Nitrite + 6 Ferrocytochrome c + 6 H+ (R05712, EC 1.7.2.2). Catalysed by cytochrome c nitrite reductase small subunit: MSHO_53480.

Further reactions:
Acetyl-CoA <=> Malonyl-CoA. ATP + Acetyl-CoA + HCO3- <=> ADP + Orthophosphate + Malonyl-CoA (R00742, EC 6.4.1.2). Catalysed by acetyl-CoA carboxylase biotin carboxyl carrier protein: MSHO_59690; acetyl-CoA/propionyl-CoA/long-chain acyl-CoA carboxylase, biotin carboxylase, biotin carboxyl carrier protein: accA3 (MSHO_60610); acetyl-CoA/propionyl-CoA carboxylase carboxyl transferase subunit: accD6 (MSHO_47520).
3-Hydroxypropionyl-CoA <=> Propenoyl-CoA. 3-Hydroxypropionyl-CoA <=> Propenoyl-CoA + H2O (R03045, EC 4.2.1.17). Catalysed by enoyl-CoA hydratase: echA8 (MSHO_01710), echA12 (MSHO_35220), echA17 (MSHO_55880); 3-hydroxyacyl-CoA dehydrogenase / enoyl-CoA hydratase / 3-hydroxybutyryl-CoA epimerase: fadB (MSHO_57320).
Propenoyl-CoA <=> Propanoyl-CoA. Propanoyl-CoA + NADP+ <=> Propenoyl-CoA + NADPH + H+ (R00919, EC 1.3.1.-). Catalysed by acrylyl-CoA reductase (NADPH): MSHO_21720.
Propanoyl-CoA <=> (S)-Methylmalonyl-CoA. ATP + Propanoyl-CoA + HCO3- <=> ADP + Orthophosphate + (S)-Methylmalonyl-CoA (R01859, EC 6.4.1.3). Catalysed by acetyl-CoA/propionyl-CoA/long-chain acyl-CoA carboxylase, biotin carboxylase, biotin carboxyl carrier protein: accA3; acetyl-CoA/propionyl-CoA carboxylase carboxyl transferase subunit: accD6; propionyl-CoA/long-chain acyl-CoA carboxylase carboxyl transferase subunit: accD5 (MSHO_60560); acyl-CoA carboxylase epsilon subunit: MSHO_60570.
(S)-Methylmalonyl-CoA <=> (R)-Methylmalonyl-CoA. (R)-Methylmalonyl-CoA <=> (S)-Methylmalonyl-CoA (R02765, EC 5.1.99.1). Catalysed by methylmalonyl-CoA/ethylmalonyl-CoA epimerase: MSHO_00640.
(R)-Methylmalonyl-CoA <=> Succinyl-CoA (R00833, EC 5.4.99.2). Catalysed by methylmalonyl-CoA mutase: mutA (MSHO_35460), MSHO_35470; methylmalonyl-CoA mutase, N-terminal domain: MSHO_58150; methylmalonyl-CoA mutase, C-terminal domain: MSHO_58140.
2-Methylfumaryl-CoA <=> 3-Methylfumaryl-CoA (R09283, EC 5.4.1.3). Catalysed by 2-methylfumaryl-CoA isomerase: MSHO_00120, MSHO_61630.
Crotonoyl-CoA <=> (S)-3-Hydroxybutanoyl-CoA. (S)-3-Hydroxybutanoyl-CoA <=> Crotonoyl-CoA + H2O (R03026, EC 4.2.1.17). Catalysed by enoyl-CoA hydratase: echA8, echA12, echA17; 3-hydroxyacyl-CoA dehydrogenase / enoyl-CoA hydratase / 3-hydroxybutyryl-CoA epimerase: fadB; enoyl-CoA hydratase: paaG (MSHO_12890).
(S)-3-Hydroxybutanoyl-CoA <=> Acetoacetyl-CoA. (S)-3-Hydroxybutanoyl-CoA + NAD+ <=> Acetoacetyl-CoA + NADH + H+ (R01975, EC 1.1.1.35). Catalysed by 3-hydroxyacyl-CoA dehydrogenase / enoyl-CoA hydratase / 3-hydroxybutyryl-CoA epimerase: fadB.
Acetoacetyl-CoA <=> Acetyl-CoA. 2 Acetyl-CoA <=> CoA + Acetoacetyl-CoA (R00238, EC 2.3.1.16, 2.3.1.9). Catalysed by acetyl-CoA C-acetyltransferase: MSHO_00130, fadA4 (MSHO_00630), fadA3 (MSHO_01680), MSHO_03520, fadA5 (MSHO_05060), fadA6 (MSHO_05270), fadA2 (MSHO_18830), MSHO_22700, MSHO_40970, fadA (MSHO_57330), atoB (MSHO_58010), MSHO_61640; acetyl-CoA acyltransferase: fadA5 (MSHO_05060), fadA6 (MSHO_05270), atoB (MSHO_58010), ltp1_1 (MSHO_12150), MSHO_17510, MSHO_17520, ltp1_2 (MSHO_52770), MSHO_59910.
(2S)-Ethylmalonyl-CoA <=> (2R)-Ethylmalonyl-CoA (R09979, EC 5.1.99.1). Catalysed by methylmalonyl-CoA/ethylmalonyl-CoA epimerase: MSHO_00640.
Oxaloacetate + Acetyl-CoA <=> Citrate. Citrate + CoA <=> Acetyl-CoA + H2O + Oxaloacetate (R00351, EC 2.3.3.1, 2.3.3.5). Catalysed by citrate synthase: gltA2 (MSHO_56940), citA (MSHO_56970), MSHO_58940.
Isocitrate <=> Oxalosuccinate. Isocitrate + NADP+ <=> Oxalosuccinate + NADPH + H+ (R01899, EC 1.1.1.42). Catalysed by isocitrate dehydrogenase: icd2, MSHO_30320.
Oxalosuccinate <=> 2-Oxoglutarate. Oxalosuccinate <=> 2-Oxoglutarate + CO2 (R00268, EC 1.1.1.42). Catalysed by isocitrate dehydrogenase: icd2, MSHO_30320.
2-Oxoglutarate <=> L-Glutamate. L-Glutamate + NADP+ + H2O <=> 2-Oxoglutarate + Ammonia + NADPH + H+ (R00248, EC 1.4.1.13). Catalysed by glutamate synthase (NADPH) large chain: gltB (MSHO_07970); glutamate synthase (NADPH) small chain: gltD (MSHO_07980).
5-Aminopentanoate <=> 5-Oxopentanoate. 5-Aminopentanoate + 2-Oxoglutarate <=> 5-Oxopentanoate + L-Glutamate (R02274, EC 2.6.1.48). Catalysed by 4-aminobutyrate aminotransferase / (S)-3-amino-2-methylpropionate transaminase / 5-aminovalerate transaminase: gabT (MSHO_50410).
5-Oxopentanoate <=> Glutarate. 5-Oxopentanoate + NAD+ + H2O <=> Glutarate + NADH + H+ (R02401, EC 1.2.1.20). Catalysed by succinate-semialdehyde dehydrogenase / glutarate-semialdehyde dehydrogenase: gabD1 (MSHO_18990), MSHO_38490.
Glutaryl-CoA <=> Crotonoyl-CoA. Glutaryl-CoA + Electron-transferring flavoprotein <=> Crotonoyl-CoA + Reduced electron-transferring flavoprotein + CO2 (R02488, EC 1.3.8.6). Catalysed by glutaryl-CoA dehydrogenase: fadE7 (MSHO_24270).
L-2-Aminoadipate 6-semialdehyde <=> L-2-Aminoadipate (R13037). Catalysed by L-aminoadipate-semialdehyde dehydrogenase: pcd (MSHO_60750).
Glycine <=> L-Serine. 5,10-Methylenetetrahydrofolate + Glycine + H2O <=> Tetrahydrofolate + L-Serine (R00945, EC 2.1.2.1). Catalysed by glycine hydroxymethyltransferase: glyA1 (MSHO_01480), glyA2 (MSHO_12440).
D-Glycerate <=> 2-Phospho-D-glycerate. D-Glycerate + ATP <=> 2-Phospho-D-glycerate + ADP (R08572, EC 2.7.1.165). Catalysed by glycerate 2-kinase: MSHO_46620.
2-Phospho-D-glycerate <=> Phosphoenolpyruvate. 2-Phospho-D-glycerate <=> Phosphoenolpyruvate + H2O (R00658, EC 4.2.1.11). Catalysed by enolase 1/2/3: eno (MSHO_02510).
5-Carboxy-2-pentenoyl-CoA <=> (3S)-3-Hydroxyadipyl-CoA. 5-Carboxy-2-pentenoyl-CoA + H2O <=> (3S)-3-Hydroxyadipyl-CoA (R06942, EC 4.2.1.17). Catalysed by enoyl-CoA hydratase: echA8, echA12, echA17; 3-hydroxyacyl-CoA dehydrogenase / enoyl-CoA hydratase / 3-hydroxybutyryl-CoA epimerase: fadB.
(3S)-3-Hydroxyadipyl-CoA <=> 3-Oxoadipyl-CoA. (3S)-3-Hydroxyadipyl-CoA + NAD+ <=> 3-Oxoadipyl-CoA + NADH + H+ (R06941, EC 1.1.1.157, 1.1.1.35). Catalysed by 3-hydroxybutyryl-CoA dehydrogenase: fadB2 (MSHO_25380), MSHO_59860; 3-hydroxyacyl-CoA dehydrogenase / enoyl-CoA hydratase / 3-hydroxybutyryl-CoA epimerase: fadB.
3-Oxoadipyl-CoA <=> Succinyl-CoA. Succinyl-CoA + Acetyl-CoA <=> CoA + 3-Oxoadipyl-CoA (R00829, EC 2.3.1.16). Catalysed by acetyl-CoA acyltransferase: fadA5, fadA6, atoB, ltp1_1, MSHO_17510, MSHO_17520, ltp1_2, MSHO_59910.
Acetate <=> Acetyl-CoA. ATP + Acetate + CoA <=> AMP + Diphosphate + Acetyl-CoA (R00235, EC 6.2.1.1). Catalysed by acetyl-CoA synthetase: acsA (MSHO_11030).
10-Formyltetrahydrofolate <=> 5,10-Methenyltetrahydrofolate. 5,10-Methenyltetrahydrofolate + H2O <=> 10-Formyltetrahydrofolate + H+ (R01655, EC 3.5.4.9). Catalysed by methylenetetrahydrofolate dehydrogenase (NADP+) / methenyltetrahydrofolate cyclohydrolase: folD (MSHO_30140).
5,10-Methenyltetrahydrofolate <=> 5,10-Methylenetetrahydrofolate. 5,10-Methylenetetrahydrofolate + NADP+ <=> 5,10-Methenyltetrahydrofolate + NADPH (R01220, EC 1.5.1.5). Catalysed by methylenetetrahydrofolate dehydrogenase (NADP+) / methenyltetrahydrofolate cyclohydrolase: folD.
Maleic acid <=> Fumarate (R01087, EC 5.2.1.1). Catalysed by maleate isomerase: maiA (MSHO_48060).
(2R)-3-Sulfolactate <=> 3-Sulfopyruvate. (2R)-3-Sulfolactate + NAD+ <=> 3-Sulfopyruvate + NADH + H+ (R07136, EC 1.1.1.37). Catalysed by malate dehydrogenase: mdh.

The pathway described above: Microbial metabolism in diverse environments - Mycobacterium shottsii
KEGG pathway msho01120
Class: Pathway map
